Glycerol-3-phosphate dehydrogenase [NAD(+)], cytoplasmic (gene GPD1, UniProt P21695, HMDBP00837, locus 12q12-q13); also called GPD-C, GPDH-C (part 70 of 162)

Organism: Homo sapiens

Pathways
Cardiolipin Biosynthesis CL(i-13:0/i-24:0/i-18:0/i-13:0) (SMP60724); Cardiolipin Biosynthesis CL(i-13:0/i-24:0/i-18:0/i-14:0) (SMP60725); Cardiolipin Biosynthesis CL(i-13:0/i-24:0/i-18:0/i-15:0) (SMP60726); Cardiolipin Biosynthesis CL(i-13:0/i-24:0/i-18:0/i-16:0) (SMP60727); Cardiolipin Biosynthesis CL(i-13:0/i-24:0/i-18:0/i-17:0) (SMP60728); Cardiolipin Biosynthesis CL(i-13:0/i-24:0/i-18:0/i-18:0) (SMP60729); Cardiolipin Biosynthesis CL(i-13:0/i-24:0/i-18:0/i-19:0) (SMP60730); Cardiolipin Biosynthesis CL(i-13:0/i-24:0/i-18:0/i-20:0) (SMP60731); Cardiolipin Biosynthesis CL(i-13:0/i-24:0/i-18:0/i-21:0) (SMP60732); Cardiolipin Biosynthesis CL(i-13:0/i-24:0/i-18:0/i-22:0) (SMP60733); Cardiolipin Biosynthesis CL(i-13:0/i-24:0/i-18:0/i-24:0) (SMP60734); Cardiolipin Biosynthesis CL(i-13:0/i-24:0/i-19:0/18:2(9Z,11Z)) (SMP60735); Cardiolipin Biosynthesis CL(i-13:0/i-24:0/i-19:0/a-13:0) (SMP60736); Cardiolipin Biosynthesis CL(i-13:0/i-24:0/i-19:0/a-15:0) (SMP60737); Cardiolipin Biosynthesis CL(i-13:0/i-24:0/i-19:0/a-17:0) (SMP60738); Cardiolipin Biosynthesis CL(i-13:0/i-24:0/i-19:0/a-21:0) (SMP60739); Cardiolipin Biosynthesis CL(i-13:0/i-24:0/i-19:0/a-25:0) (SMP60745); Cardiolipin Biosynthesis CL(i-13:0/i-24:0/i-19:0/i-12:0) (SMP60746); Cardiolipin Biosynthesis CL(i-13:0/i-24:0/i-19:0/i-13:0) (SMP60747); Cardiolipin Biosynthesis CL(i-13:0/i-24:0/i-19:0/i-14:0) (SMP60748); Cardiolipin Biosynthesis CL(i-13:0/i-24:0/i-19:0/i-15:0) (SMP60749); Cardiolipin Biosynthesis CL(i-13:0/i-24:0/i-19:0/i-16:0) (SMP60750); Cardiolipin Biosynthesis CL(i-13:0/i-24:0/i-19:0/i-17:0) (SMP60751); Cardiolipin Biosynthesis CL(i-13:0/i-24:0/i-19:0/i-18:0) (SMP60752); Cardiolipin Biosynthesis CL(i-13:0/i-24:0/i-19:0/i-19:0) (SMP60753); Cardiolipin Biosynthesis CL(i-13:0/i-24:0/i-19:0/i-20:0) (SMP60754); Cardiolipin Biosynthesis CL(i-13:0/i-24:0/i-19:0/i-21:0) (SMP60755); Cardiolipin Biosynthesis CL(i-13:0/i-24:0/i-19:0/i-22:0) (SMP60756); Cardiolipin Biosynthesis CL(i-13:0/i-24:0/i-19:0/i-24:0) (SMP60757); Cardiolipin Biosynthesis CL(i-13:0/i-24:0/i-20:0/18:2(9Z,11Z)) (SMP60758); Cardiolipin Biosynthesis CL(i-13:0/i-24:0/i-20:0/a-13:0) (SMP60759); Cardiolipin Biosynthesis CL(i-13:0/i-24:0/i-20:0/a-15:0) (SMP60760); Cardiolipin Biosynthesis CL(i-13:0/i-24:0/i-20:0/a-17:0) (SMP60761); Cardiolipin Biosynthesis CL(i-13:0/i-24:0/i-20:0/a-21:0) (SMP60762); Cardiolipin Biosynthesis CL(i-13:0/i-24:0/i-20:0/a-25:0) (SMP60763); Cardiolipin Biosynthesis CL(i-13:0/i-24:0/i-20:0/i-12:0) (SMP60764); Cardiolipin Biosynthesis CL(i-13:0/i-24:0/i-20:0/i-13:0) (SMP60765); Cardiolipin Biosynthesis CL(i-13:0/i-24:0/i-20:0/i-14:0) (SMP60766); Cardiolipin Biosynthesis CL(i-13:0/i-24:0/i-20:0/i-15:0) (SMP60767); Cardiolipin Biosynthesis CL(i-13:0/i-24:0/i-20:0/i-16:0) (SMP60768); Cardiolipin Biosynthesis CL(i-13:0/i-24:0/i-20:0/i-17:0) (SMP60769); Cardiolipin Biosynthesis CL(i-13:0/i-24:0/i-20:0/i-18:0) (SMP60770); Cardiolipin Biosynthesis CL(i-13:0/i-24:0/i-20:0/i-19:0) (SMP60771); Cardiolipin Biosynthesis CL(i-13:0/i-24:0/i-20:0/i-20:0) (SMP60772); Cardiolipin Biosynthesis CL(i-13:0/i-24:0/i-20:0/i-21:0) (SMP60773); Cardiolipin Biosynthesis CL(i-13:0/i-24:0/i-20:0/i-22:0) (SMP60774); Cardiolipin Biosynthesis CL(i-13:0/i-24:0/i-20:0/i-24:0) (SMP60775); Cardiolipin Biosynthesis CL(i-13:0/i-24:0/i-21:0/18:2(9Z,11Z)) (SMP60776); Cardiolipin Biosynthesis CL(i-13:0/i-24:0/i-21:0/a-13:0) (SMP60777); Cardiolipin Biosynthesis CL(i-13:0/i-24:0/i-21:0/a-15:0) (SMP60778); Cardiolipin Biosynthesis CL(i-13:0/i-24:0/i-21:0/a-17:0) (SMP60779); Cardiolipin Biosynthesis CL(i-13:0/i-24:0/i-21:0/a-21:0) (SMP60780); Cardiolipin Biosynthesis CL(i-13:0/i-24:0/i-21:0/a-25:0) (SMP60781); Cardiolipin Biosynthesis CL(i-13:0/i-24:0/i-21:0/i-12:0) (SMP60782); Cardiolipin Biosynthesis CL(i-13:0/i-24:0/i-21:0/i-13:0) (SMP60783); Cardiolipin Biosynthesis CL(i-13:0/i-24:0/i-21:0/i-14:0) (SMP60784); Cardiolipin Biosynthesis CL(i-13:0/i-24:0/i-21:0/i-15:0) (SMP60785); Cardiolipin Biosynthesis CL(i-13:0/i-24:0/i-21:0/i-16:0) (SMP60786); Cardiolipin Biosynthesis CL(i-13:0/i-24:0/i-21:0/i-17:0) (SMP60787); Cardiolipin Biosynthesis CL(i-13:0/i-24:0/i-21:0/i-18:0) (SMP60788); Cardiolipin Biosynthesis CL(i-13:0/i-24:0/i-21:0/i-19:0) (SMP60789); Cardiolipin Biosynthesis CL(i-13:0/i-24:0/i-21:0/i-20:0) (SMP60790); Cardiolipin Biosynthesis CL(i-13:0/i-24:0/i-21:0/i-21:0) (SMP60791); Cardiolipin Biosynthesis CL(i-13:0/i-24:0/i-21:0/i-22:0) (SMP60792); Cardiolipin Biosynthesis CL(i-13:0/i-24:0/i-21:0/i-24:0) (SMP60793); Cardiolipin Biosynthesis CL(i-13:0/i-24:0/i-22:0/18:2(9Z,11Z)) (SMP60794); Cardiolipin Biosynthesis CL(i-13:0/i-24:0/i-22:0/a-13:0) (SMP60795); Cardiolipin Biosynthesis CL(i-13:0/i-24:0/i-22:0/a-15:0) (SMP60796); Cardiolipin Biosynthesis CL(i-13:0/i-24:0/i-22:0/a-17:0) (SMP60797); Cardiolipin Biosynthesis CL(i-13:0/i-24:0/i-22:0/a-21:0) (SMP60798); Cardiolipin Biosynthesis CL(i-13:0/i-24:0/i-22:0/a-25:0) (SMP60799); Cardiolipin Biosynthesis CL(i-13:0/i-24:0/i-22:0/i-12:0) (SMP60800); Cardiolipin Biosynthesis CL(i-13:0/i-24:0/i-22:0/i-13:0) (SMP60801); Cardiolipin Biosynthesis CL(i-13:0/i-24:0/i-22:0/i-14:0) (SMP60802); Cardiolipin Biosynthesis CL(i-13:0/i-24:0/i-22:0/i-15:0) (SMP60803); Cardiolipin Biosynthesis CL(i-13:0/i-24:0/i-22:0/i-16:0) (SMP60804); Cardiolipin Biosynthesis CL(i-13:0/i-24:0/i-22:0/i-17:0) (SMP60805); Cardiolipin Biosynthesis CL(i-13:0/i-24:0/i-22:0/i-18:0) (SMP60806); Cardiolipin Biosynthesis CL(i-13:0/i-24:0/i-22:0/i-19:0) (SMP60807); Cardiolipin Biosynthesis CL(i-13:0/i-24:0/i-22:0/i-20:0) (SMP60808); Cardiolipin Biosynthesis CL(i-13:0/i-24:0/i-22:0/i-21:0) (SMP60809); Cardiolipin Biosynthesis CL(i-13:0/i-24:0/i-22:0/i-22:0) (SMP60810); Cardiolipin Biosynthesis CL(i-13:0/i-24:0/i-22:0/i-24:0) (SMP60811); Cardiolipin Biosynthesis CL(i-13:0/i-24:0/i-24:0/18:2(9Z,11Z)) (SMP60812); Cardiolipin Biosynthesis CL(i-13:0/i-24:0/i-24:0/a-13:0) (SMP60813); Cardiolipin Biosynthesis CL(i-13:0/i-24:0/i-24:0/a-15:0) (SMP60814); Cardiolipin Biosynthesis CL(i-13:0/i-24:0/i-24:0/a-17:0) (SMP60815); Cardiolipin Biosynthesis CL(i-13:0/i-24:0/i-24:0/a-21:0) (SMP60816); Cardiolipin Biosynthesis CL(i-13:0/i-24:0/i-24:0/a-25:0) (SMP60817); Cardiolipin Biosynthesis CL(i-13:0/i-24:0/i-24:0/i-12:0) (SMP60818); Cardiolipin Biosynthesis CL(i-13:0/i-24:0/i-24:0/i-13:0) (SMP60819); Cardiolipin Biosynthesis CL(i-13:0/i-24:0/i-24:0/i-14:0) (SMP60820); Cardiolipin Biosynthesis CL(i-13:0/i-24:0/i-24:0/i-15:0) (SMP60821); Cardiolipin Biosynthesis CL(i-13:0/i-24:0/i-24:0/i-16:0) (SMP60822); Cardiolipin Biosynthesis CL(i-13:0/i-24:0/i-24:0/i-17:0) (SMP60823); Cardiolipin Biosynthesis CL(i-13:0/i-24:0/i-24:0/i-18:0) (SMP60824); Cardiolipin Biosynthesis CL(i-13:0/i-24:0/i-24:0/i-19:0) (SMP60825); Cardiolipin Biosynthesis CL(i-13:0/i-24:0/i-24:0/i-20:0) (SMP60826); Cardiolipin Biosynthesis CL(i-13:0/i-24:0/i-24:0/i-21:0) (SMP60827); Cardiolipin Biosynthesis CL(i-13:0/i-24:0/i-24:0/i-22:0) (SMP60828); Cardiolipin Biosynthesis CL(i-13:0/i-24:0/i-24:0/i-24:0) (SMP60829); Cardiolipin Biosynthesis CL(i-14:0/a-13:0/18:2(9Z,11Z)/18:2(9Z,11Z)) (SMP60830); Cardiolipin Biosynthesis CL(i-14:0/a-13:0/18:2(9Z,11Z)/a-13:0) (SMP60831); Cardiolipin Biosynthesis CL(i-14:0/a-13:0/18:2(9Z,11Z)/a-15:0) (SMP60832); Cardiolipin Biosynthesis CL(i-14:0/a-13:0/18:2(9Z,11Z)/a-17:0) (SMP60833); Cardiolipin Biosynthesis CL(i-14:0/a-13:0/18:2(9Z,11Z)/a-21:0) (SMP60834); Cardiolipin Biosynthesis CL(i-14:0/a-13:0/18:2(9Z,11Z)/a-25:0) (SMP60835); Cardiolipin Biosynthesis CL(i-14:0/a-13:0/18:2(9Z,11Z)/i-12:0) (SMP60836); Cardiolipin Biosynthesis CL(i-14:0/a-13:0/18:2(9Z,11Z)/i-13:0) (SMP60837); Cardiolipin Biosynthesis CL(i-14:0/a-13:0/18:2(9Z,11Z)/i-14:0) (SMP60838); Cardiolipin Biosynthesis CL(i-14:0/a-13:0/18:2(9Z,11Z)/i-15:0) (SMP60839); Cardiolipin Biosynthesis CL(i-14:0/a-13:0/18:2(9Z,11Z)/i-16:0) (SMP60840); Cardiolipin Biosynthesis CL(i-14:0/a-13:0/18:2(9Z,11Z)/i-17:0) (SMP60841); Cardiolipin Biosynthesis CL(i-14:0/a-13:0/18:2(9Z,11Z)/i-18:0) (SMP60842); Cardiolipin Biosynthesis CL(i-14:0/a-13:0/18:2(9Z,11Z)/i-19:0) (SMP60843); Cardiolipin Biosynthesis CL(i-14:0/a-13:0/18:2(9Z,11Z)/i-20:0) (SMP60844); Cardiolipin Biosynthesis CL(i-14:0/a-13:0/18:2(9Z,11Z)/i-21:0) (SMP60845); Cardiolipin Biosynthesis CL(i-14:0/a-13:0/18:2(9Z,11Z)/i-22:0) (SMP60846); Cardiolipin Biosynthesis CL(i-14:0/a-13:0/18:2(9Z,11Z)/i-24:0) (SMP60847); Cardiolipin Biosynthesis CL(i-14:0/a-13:0/a-13:0/18:2(9Z,11Z)) (SMP60848); Cardiolipin Biosynthesis CL(i-14:0/a-13:0/a-13:0/a-13:0) (SMP60849); Cardiolipin Biosynthesis CL(i-14:0/a-13:0/a-13:0/a-15:0) (SMP60850); Cardiolipin Biosynthesis CL(i-14:0/a-13:0/a-13:0/a-17:0) (SMP60851); Cardiolipin Biosynthesis CL(i-14:0/a-13:0/a-13:0/a-21:0) (SMP60852); Cardiolipin Biosynthesis CL(i-14:0/a-13:0/a-13:0/a-25:0) (SMP60853); Cardiolipin Biosynthesis CL(i-14:0/a-13:0/a-13:0/i-12:0) (SMP60854); Cardiolipin Biosynthesis CL(i-14:0/a-13:0/a-13:0/i-13:0) (SMP60855); Cardiolipin Biosynthesis CL(i-14:0/a-13:0/a-13:0/i-14:0) (SMP60856); Cardiolipin Biosynthesis CL(i-14:0/a-13:0/a-13:0/i-15:0) (SMP60857); Cardiolipin Biosynthesis CL(i-14:0/a-13:0/a-13:0/i-16:0) (SMP60858); Cardiolipin Biosynthesis CL(i-14:0/a-13:0/a-13:0/i-17:0) (SMP60859); Cardiolipin Biosynthesis CL(i-14:0/a-13:0/a-13:0/i-18:0) (SMP60860); Cardiolipin Biosynthesis CL(i-14:0/a-13:0/a-13:0/i-19:0) (SMP60861); Cardiolipin Biosynthesis CL(i-14:0/a-13:0/a-13:0/i-20:0) (SMP60862); Cardiolipin Biosynthesis CL(i-14:0/a-13:0/a-13:0/i-21:0) (SMP60863); Cardiolipin Biosynthesis CL(i-14:0/a-13:0/a-13:0/i-22:0) (SMP60864); Cardiolipin Biosynthesis CL(i-14:0/a-13:0/a-13:0/i-24:0) (SMP60865); Cardiolipin Biosynthesis CL(i-14:0/a-13:0/a-15:0/18:2(9Z,11Z)) (SMP60866); Cardiolipin Biosynthesis CL(i-14:0/a-13:0/a-15:0/a-13:0) (SMP60867); Cardiolipin Biosynthesis CL(i-14:0/a-13:0/a-15:0/a-15:0) (SMP60868); Cardiolipin Biosynthesis CL(i-14:0/a-13:0/a-15:0/a-17:0) (SMP60869); Cardiolipin Biosynthesis CL(i-14:0/a-13:0/a-15:0/a-21:0) (SMP60870); Cardiolipin Biosynthesis CL(i-14:0/a-13:0/a-15:0/a-25:0) (SMP60871); Cardiolipin Biosynthesis CL(i-14:0/a-13:0/a-15:0/i-12:0) (SMP60872); Cardiolipin Biosynthesis CL(i-14:0/a-13:0/a-15:0/i-13:0) (SMP60873); Cardiolipin Biosynthesis CL(i-14:0/a-13:0/a-15:0/i-14:0) (SMP60874); Cardiolipin Biosynthesis CL(i-14:0/a-13:0/a-15:0/i-15:0) (SMP60875); Cardiolipin Biosynthesis CL(i-14:0/a-13:0/a-15:0/i-16:0) (SMP60876); Cardiolipin Biosynthesis CL(i-14:0/a-13:0/a-15:0/i-17:0) (SMP60877); Cardiolipin Biosynthesis CL(i-14:0/a-13:0/a-15:0/i-18:0) (SMP60878); Cardiolipin Biosynthesis CL(i-14:0/a-13:0/a-15:0/i-19:0) (SMP60879); Cardiolipin Biosynthesis CL(i-14:0/a-13:0/a-15:0/i-20:0) (SMP60880); Cardiolipin Biosynthesis CL(i-14:0/a-13:0/a-15:0/i-21:0) (SMP60881); Cardiolipin Biosynthesis CL(i-14:0/a-13:0/a-15:0/i-22:0) (SMP60882); Cardiolipin Biosynthesis CL(i-14:0/a-13:0/a-15:0/i-24:0) (SMP60883); Cardiolipin Biosynthesis CL(i-14:0/a-13:0/a-17:0/18:2(9Z,11Z)) (SMP60884); Cardiolipin Biosynthesis CL(i-14:0/a-13:0/a-17:0/a-13:0) (SMP60885); Cardiolipin Biosynthesis CL(i-14:0/a-13:0/a-17:0/a-15:0) (SMP60886); Cardiolipin Biosynthesis CL(i-14:0/a-13:0/a-17:0/a-17:0) (SMP60887); Cardiolipin Biosynthesis CL(i-14:0/a-13:0/a-17:0/a-21:0) (SMP60888); Cardiolipin Biosynthesis CL(i-14:0/a-13:0/a-17:0/a-25:0) (SMP60889); Cardiolipin Biosynthesis CL(i-14:0/a-13:0/a-17:0/i-12:0) (SMP60890); Cardiolipin Biosynthesis CL(i-14:0/a-13:0/a-17:0/i-13:0) (SMP60891); Cardiolipin Biosynthesis CL(i-14:0/a-13:0/a-17:0/i-14:0) (SMP60892); Cardiolipin Biosynthesis CL(i-14:0/a-13:0/a-17:0/i-15:0) (SMP60893); Cardiolipin Biosynthesis CL(i-14:0/a-13:0/a-17:0/i-16:0) (SMP60894); Cardiolipin Biosynthesis CL(i-14:0/a-13:0/a-17:0/i-17:0) (SMP60895); Cardiolipin Biosynthesis CL(i-14:0/a-13:0/a-17:0/i-18:0) (SMP60896); Cardiolipin Biosynthesis CL(i-14:0/a-13:0/a-17:0/i-19:0) (SMP60897); Cardiolipin Biosynthesis CL(i-14:0/a-13:0/a-17:0/i-20:0) (SMP60898); Cardiolipin Biosynthesis CL(i-14:0/a-13:0/a-17:0/i-21:0) (SMP60899); Cardiolipin Biosynthesis CL(i-14:0/a-13:0/a-17:0/i-22:0) (SMP60900); Cardiolipin Biosynthesis CL(i-14:0/a-13:0/a-17:0/i-24:0) (SMP60901); Cardiolipin Biosynthesis CL(i-14:0/a-13:0/a-21:0/18:2(9Z,11Z)) (SMP60902); Cardiolipin Biosynthesis CL(i-14:0/a-13:0/a-21:0/a-13:0) (SMP60903); Cardiolipin Biosynthesis CL(i-14:0/a-13:0/a-21:0/a-15:0) (SMP60904); Cardiolipin Biosynthesis CL(i-14:0/a-13:0/a-21:0/a-17:0) (SMP60905); Cardiolipin Biosynthesis CL(i-14:0/a-13:0/a-21:0/a-21:0) (SMP60906); Cardiolipin Biosynthesis CL(i-14:0/a-13:0/a-21:0/a-25:0) (SMP60907); Cardiolipin Biosynthesis CL(i-14:0/a-13:0/a-21:0/i-12:0) (SMP60908); Cardiolipin Biosynthesis CL(i-14:0/a-13:0/a-21:0/i-13:0) (SMP60909); Cardiolipin Biosynthesis CL(i-14:0/a-13:0/a-21:0/i-14:0) (SMP60910); Cardiolipin Biosynthesis CL(i-14:0/a-13:0/a-21:0/i-15:0) (SMP60911); Cardiolipin Biosynthesis CL(i-14:0/a-13:0/a-21:0/i-16:0) (SMP60912); Cardiolipin Biosynthesis CL(i-14:0/a-13:0/a-21:0/i-17:0) (SMP60913); Cardiolipin Biosynthesis CL(i-14:0/a-13:0/a-21:0/i-18:0) (SMP60914); Cardiolipin Biosynthesis CL(i-14:0/a-13:0/a-21:0/i-19:0) (SMP60915); Cardiolipin Biosynthesis CL(i-14:0/a-13:0/a-21:0/i-20:0) (SMP60916); Cardiolipin Biosynthesis CL(i-14:0/a-13:0/a-21:0/i-21:0) (SMP60917); Cardiolipin Biosynthesis CL(i-14:0/a-13:0/a-21:0/i-22:0) (SMP60918); Cardiolipin Biosynthesis CL(i-14:0/a-13:0/a-21:0/i-24:0) (SMP60919); Cardiolipin Biosynthesis CL(i-14:0/a-13:0/a-25:0/18:2(9Z,11Z)) (SMP60920); Cardiolipin Biosynthesis CL(i-14:0/a-13:0/a-25:0/a-13:0) (SMP60921); Cardiolipin Biosynthesis CL(i-14:0/a-13:0/a-25:0/a-15:0) (SMP60922); Cardiolipin Biosynthesis CL(i-14:0/a-13:0/a-25:0/a-17:0) (SMP60923); Cardiolipin Biosynthesis CL(i-14:0/a-13:0/a-25:0/a-21:0) (SMP60924); Cardiolipin Biosynthesis CL(i-14:0/a-13:0/a-25:0/a-25:0) (SMP60925); Cardiolipin Biosynthesis CL(i-14:0/a-13:0/a-25:0/i-12:0) (SMP60926); Cardiolipin Biosynthesis CL(i-14:0/a-13:0/a-25:0/i-13:0) (SMP60927); Cardiolipin Biosynthesis CL(i-14:0/a-13:0/a-25:0/i-14:0) (SMP60928); Cardiolipin Biosynthesis CL(i-14:0/a-13:0/a-25:0/i-15:0) (SMP60929); Cardiolipin Biosynthesis CL(i-14:0/a-13:0/a-25:0/i-16:0) (SMP60930); Cardiolipin Biosynthesis CL(i-14:0/a-13:0/a-25:0/i-17:0) (SMP60931); Cardiolipin Biosynthesis CL(i-14:0/a-13:0/a-25:0/i-18:0) (SMP60932); Cardiolipin Biosynthesis CL(i-14:0/a-13:0/a-25:0/i-19:0) (SMP60933); Cardiolipin Biosynthesis CL(i-14:0/a-13:0/a-25:0/i-20:0) (SMP60934); Cardiolipin Biosynthesis CL(i-14:0/a-13:0/a-25:0/i-21:0) (SMP60935); Cardiolipin Biosynthesis CL(i-14:0/a-13:0/a-25:0/i-22:0) (SMP60936); Cardiolipin Biosynthesis CL(i-14:0/a-13:0/a-25:0/i-24:0) (SMP60937); Cardiolipin Biosynthesis CL(i-14:0/a-13:0/i-12:0/18:2(9Z,11Z)) (SMP60938); Cardiolipin Biosynthesis CL(i-14:0/a-13:0/i-12:0/a-13:0) (SMP60939); Cardiolipin Biosynthesis CL(i-14:0/a-13:0/i-12:0/a-15:0) (SMP60940); Cardiolipin Biosynthesis CL(i-14:0/a-13:0/i-12:0/a-17:0) (SMP60941); Cardiolipin Biosynthesis CL(i-14:0/a-13:0/i-12:0/a-21:0) (SMP60942); Cardiolipin Biosynthesis CL(i-14:0/a-13:0/i-12:0/a-25:0) (SMP60943); Cardiolipin Biosynthesis CL(i-14:0/a-13:0/i-12:0/i-12:0) (SMP60944); Cardiolipin Biosynthesis CL(i-14:0/a-13:0/i-12:0/i-13:0) (SMP60945); Cardiolipin Biosynthesis CL(i-14:0/a-13:0/i-12:0/i-14:0) (SMP60946); Cardiolipin Biosynthesis CL(i-14:0/a-13:0/i-12:0/i-15:0) (SMP60947); Cardiolipin Biosynthesis CL(i-14:0/a-13:0/i-12:0/i-16:0) (SMP60948); Cardiolipin Biosynthesis CL(i-14:0/a-13:0/i-12:0/i-17:0) (SMP60949); Cardiolipin Biosynthesis CL(i-14:0/a-13:0/i-12:0/i-18:0) (SMP60950); Cardiolipin Biosynthesis CL(i-14:0/a-13:0/i-12:0/i-19:0) (SMP60951); Cardiolipin Biosynthesis CL(i-14:0/a-13:0/i-12:0/i-20:0) (SMP60952); Cardiolipin Biosynthesis CL(i-14:0/a-13:0/i-12:0/i-21:0) (SMP60953); Cardiolipin Biosynthesis CL(i-14:0/a-13:0/i-12:0/i-22:0) (SMP60954); Cardiolipin Biosynthesis CL(i-14:0/a-13:0/i-12:0/i-24:0) (SMP60955); Cardiolipin Biosynthesis CL(i-14:0/a-13:0/i-13:0/18:2(9Z,11Z)) (SMP60956); Cardiolipin Biosynthesis CL(i-14:0/a-13:0/i-13:0/a-13:0) (SMP60957); Cardiolipin Biosynthesis CL(i-14:0/a-13:0/i-13:0/a-15:0) (SMP60958); Cardiolipin Biosynthesis CL(i-14:0/a-13:0/i-13:0/a-17:0) (SMP60959); Cardiolipin Biosynthesis CL(i-14:0/a-13:0/i-13:0/a-21:0) (SMP60960); Cardiolipin Biosynthesis CL(i-14:0/a-13:0/i-13:0/a-25:0) (SMP60961); Cardiolipin Biosynthesis CL(i-14:0/a-13:0/i-13:0/i-12:0) (SMP60962); Cardiolipin Biosynthesis CL(i-14:0/a-13:0/i-13:0/i-13:0) (SMP60963); Cardiolipin Biosynthesis CL(i-14:0/a-13:0/i-13:0/i-14:0) (SMP60964); Cardiolipin Biosynthesis CL(i-14:0/a-13:0/i-13:0/i-15:0) (SMP60965); Cardiolipin Biosynthesis CL(i-14:0/a-13:0/i-13:0/i-16:0) (SMP60966); Cardiolipin Biosynthesis CL(i-14:0/a-13:0/i-13:0/i-17:0) (SMP60967); Cardiolipin Biosynthesis CL(i-14:0/a-13:0/i-13:0/i-18:0) (SMP60968); Cardiolipin Biosynthesis CL(i-14:0/a-13:0/i-13:0/i-19:0) (SMP60969); Cardiolipin Biosynthesis CL(i-14:0/a-13:0/i-13:0/i-20:0) (SMP60970); Cardiolipin Biosynthesis CL(i-14:0/a-13:0/i-13:0/i-21:0) (SMP60971); Cardiolipin Biosynthesis CL(i-14:0/a-13:0/i-13:0/i-22:0) (SMP60972); Cardiolipin Biosynthesis CL(i-14:0/a-13:0/i-13:0/i-24:0) (SMP60973); Cardiolipin Biosynthesis CL(i-14:0/a-13:0/i-14:0/18:2(9Z,11Z)) (SMP60974); Cardiolipin Biosynthesis CL(i-14:0/a-13:0/i-14:0/a-13:0) (SMP60975); Cardiolipin Biosynthesis CL(i-14:0/a-13:0/i-14:0/a-15:0) (SMP60976); Cardiolipin Biosynthesis CL(i-14:0/a-13:0/i-14:0/a-17:0) (SMP60977); Cardiolipin Biosynthesis CL(i-14:0/a-13:0/i-14:0/a-21:0) (SMP60978); Cardiolipin Biosynthesis CL(i-14:0/a-13:0/i-14:0/a-25:0) (SMP60979); Cardiolipin Biosynthesis CL(i-14:0/a-13:0/i-14:0/i-12:0) (SMP60980); Cardiolipin Biosynthesis CL(i-14:0/a-13:0/i-14:0/i-13:0) (SMP60981); Cardiolipin Biosynthesis CL(i-14:0/a-13:0/i-14:0/i-14:0) (SMP60982); Cardiolipin Biosynthesis CL(i-14:0/a-13:0/i-14:0/i-15:0) (SMP60983); Cardiolipin Biosynthesis CL(i-14:0/a-13:0/i-14:0/i-16:0) (SMP60984); Cardiolipin Biosynthesis CL(i-14:0/a-13:0/i-14:0/i-17:0) (SMP60985); Cardiolipin Biosynthesis CL(i-14:0/a-13:0/i-14:0/i-18:0) (SMP60986); Cardiolipin Biosynthesis CL(i-14:0/a-13:0/i-14:0/i-19:0) (SMP60987); Cardiolipin Biosynthesis CL(i-14:0/a-13:0/i-14:0/i-20:0) (SMP60988); Cardiolipin Biosynthesis CL(i-14:0/a-13:0/i-14:0/i-21:0) (SMP60989); Cardiolipin Biosynthesis CL(i-14:0/a-13:0/i-14:0/i-22:0) (SMP60990); Cardiolipin Biosynthesis CL(i-14:0/a-13:0/i-14:0/i-24:0) (SMP60991); Cardiolipin Biosynthesis CL(i-14:0/a-13:0/i-15:0/18:2(9Z,11Z)) (SMP60992); Cardiolipin Biosynthesis CL(i-14:0/a-13:0/i-15:0/a-13:0) (SMP60993); Cardiolipin Biosynthesis CL(i-14:0/a-13:0/i-15:0/a-15:0) (SMP60994); Cardiolipin Biosynthesis CL(i-14:0/a-13:0/i-15:0/a-17:0) (SMP60995); Cardiolipin Biosynthesis CL(i-14:0/a-13:0/i-15:0/a-21:0) (SMP60996); Cardiolipin Biosynthesis CL(i-14:0/a-13:0/i-15:0/a-25:0) (SMP60997); Cardiolipin Biosynthesis CL(i-14:0/a-13:0/i-15:0/i-12:0) (SMP60998); Cardiolipin Biosynthesis CL(i-14:0/a-13:0/i-15:0/i-13:0) (SMP60999); Cardiolipin Biosynthesis CL(i-14:0/a-13:0/i-15:0/i-14:0) (SMP61000); Cardiolipin Biosynthesis CL(i-14:0/a-13:0/i-15:0/i-16:0) (SMP61001); Cardiolipin Biosynthesis CL(i-14:0/a-13:0/i-15:0/i-17:0) (SMP61002); Cardiolipin Biosynthesis CL(i-14:0/a-13:0/i-15:0/i-18:0) (SMP61003); Cardiolipin Biosynthesis CL(i-14:0/a-13:0/i-15:0/i-19:0) (SMP61004); Cardiolipin Biosynthesis CL(i-14:0/a-13:0/i-15:0/i-20:0) (SMP61005); Cardiolipin Biosynthesis CL(i-14:0/a-13:0/i-15:0/i-21:0) (SMP61006); Cardiolipin Biosynthesis CL(i-14:0/a-13:0/i-15:0/i-22:0) (SMP61007); Cardiolipin Biosynthesis CL(i-14:0/a-13:0/i-15:0/i-24:0) (SMP61008); Cardiolipin Biosynthesis CL(i-14:0/a-13:0/i-16:0/18:2(9Z,11Z)) (SMP61009); Cardiolipin Biosynthesis CL(i-14:0/a-13:0/i-16:0/a-13:0) (SMP61010); Cardiolipin Biosynthesis CL(i-14:0/a-13:0/i-16:0/a-15:0) (SMP61011); Cardiolipin Biosynthesis CL(i-14:0/a-13:0/i-16:0/a-17:0) (SMP61012); Cardiolipin Biosynthesis CL(i-14:0/a-13:0/i-16:0/a-21:0) (SMP61013); Cardiolipin Biosynthesis CL(i-14:0/a-13:0/i-16:0/a-25:0) (SMP61014); Cardiolipin Biosynthesis CL(i-14:0/a-13:0/i-16:0/i-12:0) (SMP61015); Cardiolipin Biosynthesis CL(i-14:0/a-13:0/i-16:0/i-13:0) (SMP61016); Cardiolipin Biosynthesis CL(i-14:0/a-13:0/i-16:0/i-14:0) (SMP61017); Cardiolipin Biosynthesis CL(i-14:0/a-13:0/i-16:0/i-15:0) (SMP61018); Cardiolipin Biosynthesis CL(i-14:0/a-13:0/i-16:0/i-16:0) (SMP61019); Cardiolipin Biosynthesis CL(i-14:0/a-13:0/i-16:0/i-17:0) (SMP61020); Cardiolipin Biosynthesis CL(i-14:0/a-13:0/i-16:0/i-18:0) (SMP61192); Cardiolipin Biosynthesis CL(i-14:0/a-13:0/i-16:0/i-19:0) (SMP61021); Cardiolipin Biosynthesis CL(i-14:0/a-13:0/i-16:0/i-20:0) (SMP61022); Cardiolipin Biosynthesis CL(i-14:0/a-13:0/i-16:0/i-21:0) (SMP61023); Cardiolipin Biosynthesis CL(i-14:0/a-13:0/i-16:0/i-22:0) (SMP61024); Cardiolipin Biosynthesis CL(i-14:0/a-13:0/i-16:0/i-24:0) (SMP61025); Cardiolipin Biosynthesis CL(i-14:0/a-13:0/i-17:0/18:2(9Z,11Z)) (SMP61026); Cardiolipin Biosynthesis CL(i-14:0/a-13:0/i-17:0/a-13:0) (SMP61027); Cardiolipin Biosynthesis CL(i-14:0/a-13:0/i-17:0/a-15:0) (SMP61028); Cardiolipin Biosynthesis CL(i-14:0/a-13:0/i-17:0/a-17:0) (SMP61029); Cardiolipin Biosynthesis CL(i-14:0/a-13:0/i-17:0/a-21:0) (SMP61030); Cardiolipin Biosynthesis CL(i-14:0/a-13:0/i-17:0/a-25:0) (SMP61031); Cardiolipin Biosynthesis CL(i-14:0/a-13:0/i-17:0/i-12:0) (SMP61032); Cardiolipin Biosynthesis CL(i-14:0/a-13:0/i-17:0/i-13:0) (SMP61033); Cardiolipin Biosynthesis CL(i-14:0/a-13:0/i-17:0/i-14:0) (SMP61034); Cardiolipin Biosynthesis CL(i-14:0/a-13:0/i-17:0/i-15:0) (SMP61035); Cardiolipin Biosynthesis CL(i-14:0/a-13:0/i-17:0/i-16:0) (SMP61036); Cardiolipin Biosynthesis CL(i-14:0/a-13:0/i-17:0/i-17:0) (SMP61037); Cardiolipin Biosynthesis CL(i-14:0/a-13:0/i-17:0/i-18:0) (SMP61038); Cardiolipin Biosynthesis CL(i-14:0/a-13:0/i-17:0/i-19:0) (SMP61039); Cardiolipin Biosynthesis CL(i-14:0/a-13:0/i-17:0/i-20:0) (SMP61041); Cardiolipin Biosynthesis CL(i-14:0/a-13:0/i-17:0/i-21:0) (SMP61042); Cardiolipin Biosynthesis CL(i-14:0/a-13:0/i-17:0/i-22:0) (SMP61043); Cardiolipin Biosynthesis CL(i-14:0/a-13:0/i-17:0/i-24:0) (SMP61044); Cardiolipin Biosynthesis CL(i-14:0/a-13:0/i-18:0/18:2(9Z,11Z)) (SMP61045); Cardiolipin Biosynthesis CL(i-14:0/a-13:0/i-18:0/a-13:0) (SMP61046); Cardiolipin Biosynthesis CL(i-14:0/a-13:0/i-18:0/a-15:0) (SMP61048); Cardiolipin Biosynthesis CL(i-14:0/a-13:0/i-18:0/a-17:0) (SMP61049)